One subsystem of MDAMB_231 (SysBioChalmers/EnzymeConstrained_humanModels), a genome-scale metabolic model of Homo sapiens: 16 reactions and 11 genes.

1. HMR_4500, EC 2.7.8.-
   apo-[ACP] + CoA -> [ACP] + PAP  (cytosol)
   Genes: AASDHPPT
   Evidence: PMID 12815048, 4561013

2. HMR_4715, EC 2.7.1.33, 2.7.1.34
   ATP + pantetheine -> ADP + H+ + phosphopantetheine  (mitochondria)
   Genes: PANK3 or PANK2 or PANK1 or PANK4
   Evidence: PMID 13163064, 15105273, 15659606

3. HMR_4734, EC 2.7.7.3
   ATP + H+ + phosphopantetheine -> dephospho-CoA + PPi  (mitochondria)
   Genes: COASY
   Evidence: PMID 11923312, 11994049, 13163064, 15893380

4. HMR_4058, EC 2.7.1.24
   ATP + dephospho-CoA -> ADP + CoA + H+  (mitochondria)
   Genes: COASY
   Evidence: PMID 11923312, 11994049, 13163064, 15893380

5. HMR_4718, EC 2.7.1.33
   ATP + pantothenate -> ADP + D-4-phosphopantothenate + H+  (cytosol)
   Genes: PANK3 or PANK2 or PANK1 or PANK4
   Evidence: PMID 10625688, 11923312, 13630913, 15105273, 15659606, 15893380, 16040613, 17242360, 2995137, 2999132, 4337331, 7084227

6. HMR_4723, EC 6.3.2.5
   CTP + cysteine + D-4-phosphopantothenate -> (R)-4-phosphopantothenoyl-cysteine + CMP + H+ + PPi  (cytosol)
   Genes: PPCS
   Evidence: PMID 11923312, 12906824, 15893380

7. HMR_4725, EC 4.1.1.36
   (R)-4-phosphopantothenoyl-cysteine + H+ -> CO2 + phosphopantetheine  (cytosol)
   Genes: PPCDC
   Evidence: PMID 11923312, 13630913, 15893380, 4459135, 6061681

8. HMR_4727, EC 2.7.7.3
   ATP + H+ + phosphopantetheine <-> dephospho-CoA + PPi  (cytosol)
   Genes: COASY
   Evidence: PMID 11923312, 11994049, 13163064, 15893380

9. HMR_3871, EC 2.7.1.24
   ATP + dephospho-CoA -> ADP + CoA + H+  (cytosol)
   Genes: COASY
   Evidence: PMID 11923312, 11994049, 13163064, 15893380

10. HMR_4732, EC 3.6.1.9
   dephospho-CoA + H2O -> AMP + 2 H+ + phosphopantetheine  (cytosol)
   Genes: ENPP1
   Evidence: PMID 11579996, 11946484

11. HMR_4730, EC 2.7.1.33
   (R)-4-phosphopantothenoyl-cysteine + ADP + H+ <-> ATP + N-pantothenoylcysteine  (cytosol)
   Genes: PANK3 or PANK2 or PANK1 or PANK4
   Evidence: PMID 10625688, 13630913, 15105273, 15659606, 16040613

12. HMR_4716, EC 4.1.1.30
   H+ + N-pantothenoylcysteine -> CO2 + pantetheine  (cytosol)
   Genes: GCDH
   Evidence: PMID 13163064

13. HMR_4714, EC 2.7.1.33, 2.7.1.34
   ATP + pantetheine -> ADP + H+ + phosphopantetheine  (cytosol)
   Genes: PANK3 or PANK2 or PANK1 or PANK4
   Evidence: PMID 13163064, 15105273, 15659606

14. HMR_4731, EC 2.7.1.33
   (R)-4-phosphopantothenoyl-cysteine + ADP + H+ <-> ATP + N-pantothenoylcysteine  (mitochondria)
   Genes: PANK3 or PANK2 or PANK1 or PANK4
   Evidence: PMID 10625688, 13630913, 15105273, 15659606, 16040613

15. HMR_4733, EC 4.1.1.36
   (R)-4-phosphopantothenoyl-cysteine + H+ -> CO2 + phosphopantetheine  (mitochondria)
   Genes: PPCDC
   Evidence: PMID 11923312, 13630913, 15893380, 4459135, 6061681

16. HMR_7731, EC 3.1.3.2
   CoA + H2O -> dephospho-CoA + Pi  (lysosome)
   Genes: ACP2

Genes: COASY, AASDHPPT, PANK3, PANK2, PANK1, PANK4, GCDH, PPCS, PPCDC, ENPP1, ACP2

Subsystem: Pantothenate and CoA biosynthesis